fructose and mannose metabolism in an organism or community that the file does not name
Subsystem of new_model_v2 (LewisLabUCSD/celegans_reconciliation), a genome-scale metabolic model of an organism or community that the file does not name. It holds 6 reactions and 5 genes.

- ATP + D-Mannose => D-Mannose 6-phosphate + H+ + ADP in the nucleus. D-mannose transport (EC 2.7.1.7), encoded by (H25P06.1) or (Y77E11A.1) or (F14B4.2). PMID 18383023. proteins: H25P06.1, Y77E11A.1, MONOMER909-4255
- ATP + D-Mannose => H+ + ADP + D-Mannose 6-phosphate in the mitochondrion. D-mannose transport (EC 2.7.1.7), encoded by H25P06.1. proteins: H25P06.1
- D-Fructose 6-phosphate + ATP <=> ADP + 2 H+ + D-Fructose 2,6-bisphosphate in the cytosol. 6-phosphofructo-2-kinase (EC 2.7.1.105), encoded by (Y110A7A.6) or (K02B2.1). proteins: Y110A7A.6, K02B2.1
- D-Fructose 6-phosphate + ATP <=> D-Fructose 2,6-bisphosphate + 2 H+ + ADP in the nucleus. 6-phosphofructo-2-kinase (EC 2.7.1.105), encoded by K02B2.1. proteins: K02B2.1
- H2O + GDP-D-mannose <=> H+ + GDP + D-Mannose in the cytosol. GDP-mannose mannosyl hydrolase (EC 3.2.1.-), no gene assigned.
- ATP + D-Mannose => ADP + H+ + D-Mannose 6-phosphate in the cytosol. D-mannose transport (EC 2.7.1.7), encoded by (H25P06.1) or (Y77E11A.1) or (F14B4.2). PMID 18383023. proteins: H25P06.1, Y77E11A.1, MONOMER909-4255